Organism: Rattus norvegicus
Category: Metabolic

Reactions
1. NADH + Dihydroxyacetone phosphate + Hydrogen Ion => NAD + Glycerol 3-phosphate; catalysed by Glycerol-3-phosphate dehydrogenase [NAD(+)], cytoplasmic (Gpd1l)
2. Heneicosanoyl-CoA + Glycerol 3-phosphate => Coenzyme A + LPA(21:0/0:0); catalysed by Glycerol-3-phosphate acyltransferase 2, mitochondrial (Gpat2)
3. Transport: LPA(21:0/0:0) [Mitochondrial Outer Membrane] => LPA(21:0/0:0) [Endoplasmic Reticulum Membrane]
4. LPA(21:0/0:0) + Tridecanoyl-CoA => Coenzyme A + PA(21:0/13:0); catalysed by 1-acylglycerol-3-phosphate O-acyltransferase 1
5. Water + PA(21:0/13:0) => Phosphate + DG(21:0/13:0/0:0); catalysed by Lipin 2
6. Heptadecanoyl-CoA + DG(21:0/13:0/0:0) => Coenzyme A + TG(21:0/13:0/17:0); catalysed by Diacylglycerol O-acyltransferase (Dgat1)

Linked pathways
Glycolysis via Dihydroxyacetone phosphate

Proteins
Glycerol-3-phosphate dehydrogenase [NAD(+)] (Gpd1l, D3ZAP9); Glycerol-3-phosphate acyltransferase 2, mitochondrial (Gpat2, D3ZI76); 1-acylglycerol-3-phosphate O-acyltransferase 1; Lipin 2; Diacylglycerol O-acyltransferase 1 (Dgat1, Q9ERM3)

Metabolites
Coenzyme A; DG(21:0/13:0/0:0); Dihydroxyacetone phosphate; Glycerol 3-phosphate; Heneicosanoyl-CoA; Heptadecanoyl-CoA; Hydrogen Ion; LPA(21:0/0:0); NAD; NADH; PA(21:0/13:0); Phosphate; TG(21:0/13:0/17:0); Tridecanoyl-CoA; Water

Description
A triglyceride (TG, triacylglycerol, TAG, or triacylglyceride) is an ester derived from glycerol and three fatty acids. Triglycerides are the main constituents of body fat in humans and other animals, as well as vegetable fat. They are also present in the blood to enable the bidirectional transference of adipose fat and blood glucose from the liver, and are a major component of human skin oils (Wikipedia). De novo biosynthesis of triglycerides is also known as the phosphatidic acid pathway, and it is mainly associated with the liver and adipose tissue. All membrane-localized enzymes are coloured dark green in the image. First, dihydroxyacetone phosphate (or glycerone phosphate) from glycolysis is used by the cytosolic enzyme glycerol-3-phosphate dehydrogenase [NAD(+)] to synthesize sn-glycerol 3-phosphate. Second, the mitochondrial outer membrane enzyme glycerol-3-phosphate acyltransferase esterifies an acyl-group to the sn-1 position of sn-glycerol 3-phosphate to form 1-acyl-sn-glycerol 3-phosphate (lysophosphatidic acid or LPA). The next three steps are localized to the endoplasmic reticulum membrane. The enzyme 1-acyl-sn-glycerol-3-phosphate acyltransferase converts LPA into phosphatidic acid (1,2-diacyl-sn-glycerol 3-phosphate) by esterifying an acyl-group to the sn-2 position of the glycerol backbone. Next, magnesium-dependent phosphatidate phosphatase catalyzes the conversion of phosphatidic acid into diacylglycerol. Last, the enzyme diacylglycerol O-acyltransferase synthesizes triacylglycerol from diacylglycerol and a fatty acyl-CoA.

Pathway: De Novo Triacylglycerol Biosynthesis TG(21:0/13:0/17:0) (SMP0104648, PW105689)